A KEGG organism pathway
Organism: Dactylosporangium fulvum (Prokaryotes > Bacteria > Actinomycetota > Dactylosporangium)
Projected from a reference pathway through KEGG orthologs, so not all of it need apply to this organism.

Reaction sequence 1:
(1) D-Fructose 6-phosphate => D-Glucosamine 6-phosphate. L-Glutamine + D-Fructose 6-phosphate <=> L-Glutamate + D-Glucosamine 6-phosphate (R00768, EC 2.6.1.16). Catalysed by glutamine---fructose-6-phosphate transaminase (isomerizing): Dfulv_05885, glmS (Dfulv_44165).
(2) D-Glucosamine 6-phosphate => alpha-D-Glucosamine 1-phosphate. alpha-D-Glucosamine 1-phosphate <=> D-Glucosamine 6-phosphate (R02060, EC 5.4.2.10). Catalysed by phosphoglucosamine mutase: glmM (Dfulv_44175).
(3) alpha-D-Glucosamine 1-phosphate => N-Acetyl-alpha-D-glucosamine 1-phosphate. Acetyl-CoA + alpha-D-Glucosamine 1-phosphate <=> CoA + N-Acetyl-alpha-D-glucosamine 1-phosphate (R05332, EC 2.3.1.157). Catalysed by bifunctional UDP-N-acetylglucosamine pyrophosphorylase / glucosamine-1-phosphate N-acetyltransferase: glmU (Dfulv_04935).
(4) N-Acetyl-alpha-D-glucosamine 1-phosphate => UDP-N-acetyl-alpha-D-glucosamine. UTP + N-Acetyl-alpha-D-glucosamine 1-phosphate <=> Diphosphate + UDP-N-acetyl-alpha-D-glucosamine (R00416, EC 2.7.7.23). Catalysed by bifunctional UDP-N-acetylglucosamine pyrophosphorylase / glucosamine-1-phosphate N-acetyltransferase: glmU.
(5) UDP-N-acetyl-alpha-D-glucosamine => UDP-N-acetyl-3-(1-carboxyvinyl)-D-glucosamine. Phosphoenolpyruvate + UDP-N-acetyl-alpha-D-glucosamine <=> UDP-N-acetyl-3-(1-carboxyvinyl)-D-glucosamine + Orthophosphate (R00660, EC 2.5.1.7). Catalysed by UDP-N-acetylglucosamine 1-carboxyvinyltransferase: murA (Dfulv_06825), murA (Dfulv_39630).
(6) UDP-N-acetyl-3-(1-carboxyvinyl)-D-glucosamine => UDP-N-acetylmuramate. UDP-N-acetylmuramate + NAD+ <=> UDP-N-acetyl-3-(1-carboxyvinyl)-D-glucosamine + NADH + H+ (R03191, EC 1.3.1.98). Catalysed by UDP-N-acetylmuramate dehydrogenase: Dfulv_04045. Alternatively: UDP-N-acetylmuramate + NADP+ <=> UDP-N-acetyl-3-(1-carboxyvinyl)-D-glucosamine + NADPH + H+ (R03192, EC 1.3.1.98). Catalysed by UDP-N-acetylmuramate dehydrogenase: Dfulv_04045.

Reaction sequence 2:
(1) alpha-D-Glucose => alpha-D-Glucose 6-phosphate. ATP + alpha-D-Glucose <=> ADP + alpha-D-Glucose 6-phosphate (R01786, EC 2.7.1.2). Catalysed by glucokinase: Dfulv_03230, Dfulv_09195, Dfulv_33950, Dfulv_39410. Alternatively: Polyphosphate + alpha-D-Glucose <=> Polyphosphate + alpha-D-Glucose 6-phosphate (R02189, EC 2.7.1.63). Catalysed by polyphosphate glucokinase: Dfulv_25445, Dfulv_30420.
(2) alpha-D-Glucose 6-phosphate => D-Glucose 1-phosphate. D-Glucose 1-phosphate <=> alpha-D-Glucose 6-phosphate (R00959, EC 5.4.2.2). Catalysed by phosphoglucomutase: pgm (Dfulv_24690).
(3) D-Glucose 1-phosphate => UDP-glucose. UTP + D-Glucose 1-phosphate <=> Diphosphate + UDP-glucose (R00289, EC 2.7.7.9). Catalysed by UTP--glucose-1-phosphate uridylyltransferase: Dfulv_04685.

Reaction sequence 3:
(1) D-Glucose 1-phosphate => dTDP-glucose. dTTP + D-Glucose 1-phosphate <=> Diphosphate + dTDP-glucose (R02328, EC 2.7.7.24). Catalysed by glucose-1-phosphate thymidylyltransferase: rfbA (Dfulv_17845).
(2) dTDP-glucose => dTDP-4-oxo-6-deoxy-D-glucose. dTDP-glucose <=> dTDP-4-oxo-6-deoxy-D-glucose + H2O (R06513, EC 4.2.1.46). Catalysed by dTDP-glucose 4,6-dehydratase: rfbB (Dfulv_17840), Dfulv_47715.
(3) dTDP-4-oxo-6-deoxy-D-glucose <=> dTDP-4-dehydro-beta-L-rhamnose (R06514, EC 5.1.3.13). Catalysed by dTDP-4-dehydrorhamnose 3,5-epimerase: Dfulv_17855.
(4) dTDP-4-dehydro-beta-L-rhamnose => dTDP-L-rhamnose. dTDP-L-rhamnose + NADP+ <=> dTDP-4-dehydro-beta-L-rhamnose + NADPH + H+ (R02777, EC 1.1.1.133). Catalysed by dTDP-4-dehydrorhamnose reductase: rfbD (Dfulv_17835), Dfulv_25030.

Reaction sequence 4:
(1) D-Fructose 6-phosphate <=> D-Mannose 6-phosphate. D-Mannose 6-phosphate <=> D-Fructose 6-phosphate (R00772, EC 5.3.1.8). Catalysed by mannose-6-phosphate isomerase: manA (Dfulv_43180).
(2) D-Mannose 6-phosphate <=> D-Mannose 1-phosphate (R01818, EC 5.4.2.8). Catalysed by phosphomannomutase: Dfulv_05160, Dfulv_43200.
(3) D-Mannose 1-phosphate => GDP-mannose. GTP + D-Mannose 1-phosphate <=> Diphosphate + GDP-mannose (R00885, EC 2.7.7.13). Catalysed by mannose-1-phosphate guanylyltransferase: Dfulv_43325.

Reaction sequence 5:
(1) alpha-D-Galactose => alpha-D-Galactose 1-phosphate. ATP + alpha-D-Galactose <=> ADP + alpha-D-Galactose 1-phosphate (R01092, EC 2.7.1.6). Catalysed by galactokinase: galK (Dfulv_40275).
(2) alpha-D-Galactose 1-phosphate => UDP-alpha-D-galactose. UDP-glucose + alpha-D-Galactose 1-phosphate <=> D-Glucose 1-phosphate + UDP-alpha-D-galactose (R00955, EC 2.7.7.12). Catalysed by UDPglucose--hexose-1-phosphate uridylyltransferase: galT (Dfulv_40270).

Reaction sequence 6 (genes listed for only part of it):
(1) dTDP-4-oxo-6-deoxy-D-glucose => dTDP-3,4-dioxo-2,6-dideoxy-D-glucose. dTDP-4-oxo-6-deoxy-D-glucose <=> dTDP-3,4-dioxo-2,6-dideoxy-D-glucose + H2O (R05518, EC 4.2.1.159). Catalysed by dTDP-4-dehydro-6-deoxy-alpha-D-glucopyranose 2,3-dehydratase: Dfulv_18280, Dfulv_29145.
(2) dTDP-3,4-dioxo-2,6-dideoxy-D-glucose => dTDP-4-oxo-2,6-dideoxy-D-glucose. dTDP-3,4-dioxo-2,6-dideoxy-D-glucose + NADPH + H+ <=> dTDP-4-oxo-2,6-dideoxy-D-glucose + NADP+ (R05526, EC 1.1.1.384). Catalysed by dTDP-3,4-didehydro-2,6-dideoxy-alpha-D-glucose 3-reductase: Dfulv_18285, Dfulv_29105.
(3) dTDP-4-oxo-2,6-dideoxy-D-glucose => dTDP-4-oxo-2,3,6-trideoxy-D-glucose. dTDP-4-oxo-2,6-dideoxy-D-glucose + Reduced ferredoxin + H+ <=> dTDP-4-oxo-2,3,6-trideoxy-D-glucose + H2O + Oxidized ferredoxin (R08930, EC 4.2.1.164). Catalysed by dTDP-4-dehydro-2,6-dideoxy-D-glucose 3-dehydratase: rfbH (Dfulv_29035).
(4) dTDP-4-oxo-2,3,6-trideoxy-D-glucose => dTDP-4-amino-2,3,4,6-tetradeoxy-D-glucose. Reaction R08931. No gene is listed for this step.
(5) dTDP-4-amino-2,3,4,6-tetradeoxy-D-glucose => dTDP-D-forosamine. Reaction R08932. No gene is listed for this step.

Further reactions:
  D-glycero-beta-D-manno-Heptose 7-phosphate => D-glycero-beta-D-manno-Heptose 1,7-bisphosphate. ATP + D-glycero-beta-D-manno-Heptose 7-phosphate <=> ADP + D-glycero-beta-D-manno-Heptose 1,7-bisphosphate (R05646, EC 2.7.1.167). Catalysed by D-glycero-beta-D-manno-heptose-7-phosphate kinase: Dfulv_42025.
  D-Glucose 1-phosphate => CDP-glucose. CTP + D-Glucose 1-phosphate <=> Diphosphate + CDP-glucose (R00956, EC 2.7.7.33). Catalysed by glucose-1-phosphate cytidylyltransferase: Dfulv_07005.
  CDP-3,6-dideoxy-D-glucose <=> CDP-3,6-dideoxy-D-mannose (R04266, EC 5.1.3.10). Catalysed by CDP-paratose 2-epimerase: Dfulv_00335.
  UDP-N-acetyl-alpha-D-glucosamine => UDP-N-acetyl-2-amino-2-deoxy-D-glucuronate. UDP-N-acetyl-alpha-D-glucosamine + 2 NAD+ + H2O <=> UDP-N-acetyl-2-amino-2-deoxy-D-glucuronate + 2 NADH + 2 H+ (R00421, EC 1.1.1.136). Catalysed by UDP-N-acetyl-D-glucosamine dehydrogenase: Dfulv_03040.
  dTDP-4-oxo-6-deoxy-D-glucose => dTDP-4-amino-4,6-dideoxy-D-galactose. dTDP-4-amino-4,6-dideoxy-D-galactose + 2-Oxoglutarate <=> dTDP-4-oxo-6-deoxy-D-glucose + L-Glutamate (R04438, EC 2.6.1.59). Catalysed by dTDP-4-amino-4,6-dideoxygalactose transaminase: rffA (Dfulv_46785).
  UDP-glucose => UDP-glucuronate. UDP-glucose + H2O + 2 NAD+ <=> UDP-glucuronate + 2 NADH + 2 H+ (R00286, EC 1.1.1.22). Catalysed by UDPglucose 6-dehydrogenase: Dfulv_43445.
  UDP-N-acetyl-alpha-D-glucosamine <=> UDP-N-acetyl-D-mannosamine (R00420, EC 5.1.3.14). Catalysed by UDP-N-acetylglucosamine 2-epimerase (non-hydrolysing): wecB (Dfulv_10690).
  UDP-glucose <=> UDP-alpha-D-galactose (R00291, EC 5.1.3.2). Catalysed by UDP-glucose 4-epimerase: Dfulv_02975, Dfulv_04205, galE (Dfulv_04280), galE (Dfulv_04990), Dfulv_15545.
  D-Glucose 1-phosphate => ADP-glucose. ATP + D-Glucose 1-phosphate <=> Diphosphate + ADP-glucose (R00948, EC 2.7.7.27). Catalysed by glucose-1-phosphate adenylyltransferase: glgC (Dfulv_18140).
  dTDP-6-deoxy-beta-L-talose <=> dTDP-L-rhamnose (R10279, EC 5.1.3.25). Catalysed by dTDP-L-rhamnose 4-epimerase: Dfulv_10125.
  alpha-D-Glucose 6-phosphate <=> D-Fructose 6-phosphate (R13199, EC 5.3.1.9). Catalysed by glucose-6-phosphate isomerase: Dfulv_09590, pgi (Dfulv_26515).

This pathway is Biosynthesis of nucleotide sugars - Dactylosporangium fulvum.
KEGG pathway dfu01250
Class: Pathway map

Modules complete in this genome:
  UDP-Glc biosynthesis, Glc => UDP-Glc (M00549)
  UDP-Gal biosynthesis, Gal => UDP-Gal (M00554)
  dTDP-L-Rha biosynthesis, Glc-1P => dTDP-L-Rha (M00793)
  UDP-GlcNAc biosynthesis, prokaryotes, Fru-6P => UDP-GlcNAc (M00909)
  UDP-MurNAc biosynthesis, Fru-6P => UDP-MurNAc (M00995)
  GDP-Man biosynthesis, Fru-6P => GDP-Man (M01000)
